Path2Models BMID000000140380: Lipopolysaccharide biosynthesis
Organism: Prochlorococcus marinus (strain MIT 9211)
5 reactions and 5 genes.
The model assigns no subsystems; reactions are grouped by the KEGG pathway of their KEGG reaction, so a group may be only a fragment of its pathway. Arrows are two-way because the pipeline did not curate directions.

1. CTP:3-deoxy-D-manno-octulosonate cytidylyltransferase (MNXR3174_i), EC 2.7.7.38
   H(+) + diphosphate(3-) + CMP-3-deoxy-D-manno-octulosonate <=> CTP(3-) + 3-deoxy-D-manno-octulosonate  (intracellular)
   Genes: P9211_12971
   KEGG R03351

2. UDP-2,3-bis(3-hydroxytetradecanoyl)glucosamine:2,3-bis-(3-hydroxytetradecanoyl)-alpha-D-glucosaminyl-1-phosphate 2,3-bis(3-hydroxytetradecanoyl)-glucosaminyltransferase (MNXR55674_i), EC 2.4.1.182
   H(+) + lipid A disaccharide + UDP <=> UDP-2,3-bis(3-hydroxytetradecanoyl)-D-glucosamine(2-) + lipid X(2-)  (intracellular)
   Genes: P9211_13881
   KEGG R04606

3. (3R)-3-hydroxymyristoyl-[acyl-carrier protein]:UDP-3-O-[(3R)-3-hydroxymyristoyl]-alpha-D-glucosamine N-acetyltransferase (MNXR36061_i), EC 2.3.1.191
   UDP-2,3-bis(3-hydroxytetradecanoyl)-D-glucosamine(2-) + holo-[acyl-carrier protein] <=> (3R)-3-Hydroxytetradecanoyl-[acyl-carrier protein] + UDP-3-O-[(3R)-3-hydroxytetradecanoyl]-D-glucosamine(1-)  (intracellular)
   Genes: P9211_09741
   KEGG R04550

4. (R)-3-Hydroxytetradecanoly-[acyl-carrier-protein]:UDP-N-acetyl-glucosamine 3-O-(3-hydroxytetradecanoyl)transferase (MNXR36064_i), EC 2.3.1.129
   UDP-3-O-[(3R)-3-hydroxytetradecanoyl]-N-acetyl-alpha-D-glucosamine + holo-[acyl-carrier protein] <=> (3R)-3-Hydroxytetradecanoyl-[acyl-carrier protein] + UDP-N-acetyl-alpha-D-glucosamine(2-)  (intracellular)
   Genes: P9211_13891
   KEGG R04567

5. UDP-3-O-[(3R)-3-hydroxymyristoyl]-N-acetylglucosamine amidohydrolase (MNXR56025_i), EC 3.5.1.108
   H2O + UDP-3-O-[(3R)-3-hydroxytetradecanoyl]-N-acetyl-alpha-D-glucosamine <=> UDP-3-O-[(3R)-3-hydroxytetradecanoyl]-D-glucosamine(1-) + acetate  (intracellular)
   Genes: P9211_13911
   KEGG R04587

Genes: P9211_12971, P9211_13881, P9211_09741, P9211_13911, P9211_13891